Heavy Metal Tolerance in an organism or community that the file does not name
Subsystem of SRR9206348.asm1 (Gibbons-Lab/2021_microbiome_course_data), a genome-scale metabolic model of an organism or community that the file does not name. It holds 4 reactions and 2 genes.
The model file names no subsystems; reactions are grouped by the subsystem or pathway that their identifiers have in BiGG, VMH, KEGG or MetaCyc, so a group may be only a fragment of its pathway.

reaction | equation | compartment | EC | gene rule | PMID
CD2t5: Cadmium  Cd2  transport out via proton antiport  cytosolexternal | Cadmium [cytosol] + H+ [periplasm] => Cadmium [extracellular space] + H+ [cytosol] | several | - | k141_53_54 | -
CD2t6: Cadmium  Cd2  transport out via proton antiport  periplasmexternal | Cadmium [periplasm] + H+ [periplasm] => Cadmium [extracellular space] + H+ [cytosol] | several | - | k141_53_54 | -
ZN2t5: Zinc  Zn2  transport out via proton antiport  cytosolexternal | H+ [periplasm] + Zinc [cytosol] => H+ [cytosol] + Zinc [extracellular space] | several | - | k141_53_54 or k141_71_4 | -
ZN2t6: Zinc  Zn2  transport out via proton antiport  periplasmexternal | H+ [periplasm] + Zinc [periplasm] => H+ [cytosol] + Zinc [extracellular space] | several | - | k141_53_54 or k141_71_4 | -